Path2Models BMID000000141722: Phenylalanine, tyrosine and tryptophan biosynthesis
Organism: Anaerococcus prevotii (strain ATCC 9321 / DSM 20548 / JCM 6508 / PC1)
9 reactions and 1 gene.
The model assigns no subsystems; reactions are grouped by the KEGG pathway of their KEGG reaction, so a group may be only a fragment of its pathway. Arrows are two-way because the pipeline did not curate directions.

- 2-oxoglutarate + L-phenylalanine <=> keto-phenylpyruvate + L-glutamate in the intracellular. L-Phenylalanine:2-oxoglutarate aminotransferase (EC 2.6.1.1, 2.6.1.24, 2.6.1.42, 2.6.1.5, 2.6.1.57, 2.6.1.58, 2.6.1.60, 2.6.1.7, 2.6.1.9), encoded by Apre_1502.
- 2-oxoglutarate + L-tyrosine zwitterion <=> 3-(4-hydroxyphenyl)pyruvate + L-glutamate in the intracellular. L-tyrosine:2-oxoglutarate aminotransferase (EC 2.6.1.1, 2.6.1.5, 2.6.1.57, 2.6.1.9), encoded by Apre_1502.
- H(+) + H2O + dioxygen + L-tyrosine zwitterion <=> H(+) + NH4(+) + 3-(4-hydroxyphenyl)pyruvate + hydrogen peroxide in the intracellular. L-Tyrosine:oxygen oxidoreductase (deaminating) (EC 1.4.3.2), encoded by Apre_1502.
- pyruvate + L-tyrosine zwitterion <=> 3-(4-hydroxyphenyl)pyruvate + L-alanine zwitterion in the intracellular. L-tyrosine:pyruvate aminotransferase (EC 2.6.1.58), encoded by Apre_1502.
- pyruvate + L-phenylalanine <=> keto-phenylpyruvate + L-alanine zwitterion in the intracellular. L-phenylalanine:pyruvate aminotransferase (EC 2.6.1.58), encoded by Apre_1502.
- H2O + NAD(+) + L-phenylalanine <=> H(+) + NADH(2-) + NH4(+) + keto-phenylpyruvate in the intracellular. L-phenylalanine:NAD+ oxidoreductase (deaminating) (EC 1.4.1.20, 1.4.1.9), encoded by Apre_1502.
- H2O + dioxygen + L-phenylalanine <=> NH4(+) + keto-phenylpyruvate + hydrogen peroxide in the intracellular. L-Phenylalanine:oxygen oxidoreductase (deaminating) (EC 1.4.3.2), encoded by Apre_1502.
- 2-oxoglutarate + L-arogenate(1-) <=> prephenate + L-glutamate in the intracellular. L-arogenate:2-oxoglutarate aminotransferase (EC 2.6.1.79), encoded by Apre_1502.
- oxaloacetate + L-arogenate(1-) <=> L-aspartate(1-) + prephenate in the intracellular. L-arogenate:2-oxoglutarate aminotransferase (EC 2.6.1.57, 2.6.1.78), encoded by Apre_1502.